Transport, Nuclear in Saccharomyces cerevisiae S288C
Subsystem of Results_151012_ethanol_0.25_iMM904_NADcorrected_1127_FTHFLm_YPEtoh (tlawrence3/Tasmanian-Devil), a genome-scale metabolic model of Saccharomyces cerevisiae S288C. It holds 5 reactions.
The model file names no subsystems; reactions are grouped by the subsystem or pathway that their identifiers have in BiGG, VMH, KEGG or MetaCyc, so a group may be only a fragment of its pathway.

1. CO2 nuclear transport via diffusion
   CO2 [nucleus] <=> CO2 [cytosol]

2. H2O transport  nuclear
   H2O [nucleus] <=> H2O [cytosol]

3. Bicarbonate nuclear transport via diffusion
   Bicarbonate [cytosol] <=> Bicarbonate [nucleus]

4. Aspartate nuclear transport via proton symport
   L_Aspartate [cytosol] + H [cytosol] <=> L_Aspartate [nucleus] + H [nucleus]

5. L aspartate nuclear transport via diffusion
   L_Aspartate [nucleus] <=> L_Aspartate [cytosol]